One subsystem of filtered-Reactions.tbl (DriesClose/Validation-PaRMMoSaHN), a genome-scale metabolic model of an organism or community that the file does not name: 33 reactions.

1. Butanoate:CoA ligase (AMP-forming), EC 6.2.1.3
   ATP + CoA + Butyrate -> PPi + H+ + AMP + Butyryl-CoA  (cytosol)

2. Palmitate:CoA ligase (AMP-forming), EC 6.2.1.3
   ATP + CoA + Palmitate -> PPi + H+ + AMP + Palmitoyl-CoA  (cytosol)

3. FACOAL140(ISO), EC 6.2.1.3
   ATP + CoA + fa1 -> PPi + AMP + fa1coa  (cytosol)

4. FACOAL150(anteiso), EC 6.2.1.3
   ATP + CoA + fa4 -> PPi + AMP + fa4coa  (cytosol)

5. FACOAL150(ISO), EC 6.2.1.3
   ATP + CoA + fa3 -> PPi + AMP + fa3coa  (cytosol)

6. FACOAL160(ISO), EC 6.2.1.3
   ATP + CoA + fa6 -> PPi + AMP + fa6coa  (cytosol)

7. FACOAL170(anteiso), EC 6.2.1.3
   ATP + CoA + fa12 -> PPi + AMP + fa12coa  (cytosol)

8. FACOAL170(ISO), EC 6.2.1.3
   ATP + CoA + fa11 -> PPi + AMP + fa11coa  (cytosol)

9. acyl-coenzyme A ligase, EC 6.2.1.3
   ATP + CoA + Myristic acid -> PPi + H+ + AMP + Myristoyl-CoA  (cytosol)

10. fatty-acid-CoA ligase (decanoate transport via vectoral Co-A coupling), EC 6.2.1.3
   ATP [cytosol] + CoA [cytosol] + H+ [extracellular space] + Decanoate [extracellular space] -> PPi [cytosol] + 2 H+ [cytosol] + AMP [cytosol] + Decanoyl-CoA [cytosol]

11. fatty-acid-CoA ligase (dodecanoate transport via vectoral Co-A coupling), EC 6.2.1.3
   ATP [cytosol] + CoA [cytosol] + H+ [extracellular space] + ddca [extracellular space] -> PPi [cytosol] + 2 H+ [cytosol] + AMP [cytosol] + Lauroyl-CoA [cytosol]

12. fatty-acid-CoA ligase (tetradecanoate transport via vectoral Co-A coupling), EC 6.2.1.3
   ATP [cytosol] + CoA [cytosol] + H+ [extracellular space] + Myristic acid [extracellular space] -> PPi [cytosol] + 2 H+ [cytosol] + AMP [cytosol] + Myristoyl-CoA [cytosol]

13. fatty-acid-CoA ligase (tetradecenoate transport via vectoral Co-A coupling), EC 6.2.1.3
   ATP [cytosol] + CoA [cytosol] + H+ [extracellular space] + tetradecenoate [extracellular space] -> PPi [cytosol] + H+ [cytosol] + AMP [cytosol] + Tetradecenoyl-CoA [cytosol]

14. fatty-acid-CoA ligase (hexadecanoate transport via vectoral Co-A coupling), EC 6.2.1.3
   ATP [cytosol] + CoA [cytosol] + H+ [extracellular space] + Palmitate [extracellular space] -> PPi [cytosol] + 2 H+ [cytosol] + AMP [cytosol] + Palmitoyl-CoA [cytosol]

15. fatty-acid-CoA ligase (hexadecenoate transport via vectoral Co-A coupling), EC 6.2.1.3
   ATP [cytosol] + CoA [cytosol] + H+ [extracellular space] + hexadecenoate [extracellular space] -> PPi [cytosol] + H+ [cytosol] + AMP [cytosol] + Hexadecenoyl-CoA [cytosol]

16. fatty-acid-CoA ligase (octadecanoate transport via vectoral Co-A coupling), EC 6.2.1.3
   ATP [cytosol] + CoA [cytosol] + H+ [extracellular space] + ocdca [extracellular space] -> PPi [cytosol] + 2 H+ [cytosol] + AMP [cytosol] + strcoa [cytosol]

17. fatty-acid-CoA ligase (octadecenoate transport via vectoral Co-A coupling), EC 6.2.1.3
   ATP [cytosol] + CoA [cytosol] + H+ [extracellular space] + octadecenoate [extracellular space] -> PPi [cytosol] + H+ [cytosol] + AMP [cytosol] + Octadecenoyl-CoA [cytosol]

18. fatty-acid-CoA ligase (hexanoate transport via vectoral Co-A coupling), EC 6.2.1.3
   ATP [cytosol] + CoA [cytosol] + H+ [extracellular space] + Hexanoate [extracellular space] -> PPi [cytosol] + 2 H+ [cytosol] + AMP [cytosol] + Hexanoyl-CoA [cytosol]

19. fatty-acid-CoA ligase (octanoate transport via vectoral Co-A coupling), EC 6.2.1.3
   ATP [cytosol] + CoA [cytosol] + H+ [extracellular space] + octanoate [extracellular space] -> PPi [cytosol] + 2 H+ [cytosol] + AMP [cytosol] + Octanoyl-CoA [cytosol]

20. octanoyl-CoA ligase, EC 6.2.1.3
   ATP + CoA + octanoate -> PPi + H+ + AMP + Octanoyl-CoA  (cytosol)

21. fatty-acid--CoA ligase (octadecynoate), EC 6.2.1.3
   ATP + CoA + octadecynoate -> PPi + AMP + Octadecynoyl-CoA  (cytosol)

22. acyl-coenzyme A ligase, EC 6.2.1.3
   ATP + CoA + ocdca -> PPi + H+ + AMP + strcoa  (cytosol)

23. acyl-coenzyme A ligase, EC 6.2.1.3
   ATP + CoA + ddca -> PPi + H+ + AMP + Lauroyl-CoA  (cytosol)

24. fatty-acid--CoA ligase (decanoate), peroxisomal, EC 6.2.1.3
   ATP + CoA + Decanoate -> PPi + H+ + AMP + Decanoyl-CoA  (cytosol)

25. fatty-acid--CoA ligase (Iso-C16:1), EC 6.2.1.3
   ATP + CoA + Fatty acid (Iso-C16:1) <-> PPi + H+ + AMP + Iso-C16:1 CoA  (cytosol)

26. fatty-acid--CoA ligase (anteiso-C17:1), EC 6.2.1.3
   ATP + CoA + Fatty acid (Anteiso-C17:1) <-> PPi + H+ + AMP + Anteiso-C17:1 CoA  (cytosol)

27. fatty-acid--CoA ligase (Iso-C17:1), EC 6.2.1.3
   ATP + CoA + Fatty acid (Iso-C17:1) <-> PPi + H+ + AMP + Iso-C17:1 CoA  (cytosol)

28. fatty-acid--CoA ligase (Iso-C14:0), EC 6.2.1.3
   ATP + CoA + fa1 -> PPi + AMP + Iso-C14:0 CoA  (cytosol)

29. fatty-acid--CoA ligase (anteiso-C15:0), EC 6.2.1.3
   ATP + CoA + fa4 -> PPi + AMP + Anteiso-C15:0 CoA  (cytosol)

30. fatty-acid--CoA ligase (Iso-C15:0), EC 6.2.1.3
   ATP + CoA + fa3 -> PPi + AMP + Iso-C15:0 CoA  (cytosol)

31. fatty-acid--CoA ligase (Iso-C16:0), EC 6.2.1.3
   ATP + CoA + fa6 -> PPi + AMP + Iso-C16:0 CoA  (cytosol)

32. fatty-acid--CoA ligase (Iso-C17:0), EC 6.2.1.3
   ATP + CoA + fa11 -> PPi + AMP + Iso-C17:0 CoA  (cytosol)

33. acyl coa transferase (c18:1(c9)), EC 6.2.1.3
   ATP + CoA + Oleate -> PPi + H+ + AMP + cis-octadec-9-enoyl-coa  (cytosol)

Subsystem: alkane biosynthesis II